Beta-alanine metabolism in Staphylococcus epidermidis VCU127
Subsystem of AGORA2 Staphylococcus epidermidis VCU127, a genome-scale metabolic model of Staphylococcus epidermidis VCU127, version 2.01. It holds 9 reactions and 16 genes.

1. Aminobutyraldehyde Dehydrogenase, EC 1.2.1.-, 1.2.1.19, 1.2.1.3
   4-Aminobutanal + H2O + NAD+ → 4-Aminobutanoate + 2 H+ + NADH  (cytosol)
   Genes: (EQW00_RS02325 [WP_002438147.1] or EQW00_RS04705 [WP_001830423.1] or aldA [WP_002456035.1] or SEVCU127_RS01965 or EQW00_RS04095 [WP_001832742.1] or SEVCU127_RS00170) or (SEVCU127_RS05800 or EQW00_RS07295 [WP_001831123.1])
   Rhea 19108; KEGG R02549; MetaNetX MNXR95191

2. 4-Aminobutyraldehyde:nad[c]+ oxidoreductase, EC 1.2.1.3
   4-Aminobutanal + H2O + NADP+ ⇌ 4-Aminobutanoate + 2 H+ + NADPH  (cytosol)
   Genes: EQW00_RS04705 [WP_001830423.1] or EQW00_RS02325 [WP_002438147.1] or aldA [WP_002456035.1] or SEVCU127_RS01965 or SEVCU127_RS00170 or EQW00_RS04095 [WP_001832742.1]
   MetaNetX MNXR14923

3. Aspartate 1-Decarboxylase, EC 4.1.1.11, 4.1.1.15
   L-aspartate + H+ → beta-alanine + CO2  (cytosol)
   Genes: 904343.3.526.peg
   Rhea 19500; KEGG R00489; MetaNetX MNXR96077

4. B-alanine-pyruvate aminotransferase, EC 2.6.1.18
   beta-alanine + Pyruvate ⇌ L-alanine + 3-oxopropanoate  (cytosol)
   Genes: dat [WP_001830829.1]
   MetaNetX MNXR738

5. beta-Alanyl-N(pai)-methyl-L-histidine hydrolase
   Anserine + H2O ⇌ 3-Methylhistidine + beta-alanine  (cytosol)
   Genes: EQW00_RS06610 [WP_001831174.1]

6. N-(D-1-carboxyethyl)-beta-alanine:NAD+ oxidoreductase(beta-alanine-forming)
   beta-Alanopine + H2O + NAD+ ⇌ beta-alanine + H+ + NADH + Pyruvate  (cytosol)
   Genes: SEVCU127_RS05600

7. N-Acetyl-beta-alanine amidohydrolase
   H2O + N-Acetyl-beta-alanine ⇌ Acetate + beta-alanine  (cytosol)
   Genes: nagA [WP_001830343.1] or SEVCU127_RS07560

8. beta-Alanyl-CoA cmmonia-lyase
   beta-Alanyl-CoA ⇌ H+ + Ammonium + acryloyl-CoA(4-)  (cytosol)
   Genes: SEVCU127_RS02940 or argH [WP_002439068.1]

9. Beta-Aminopropion Aldehyde:NAD+ Oxidoreductase
   beta-Aminopropion aldehyde + H2O + NAD+ → beta-alanine + 2 H+ + NADH  (cytosol)
   Genes: EQW00_RS04095 [WP_001832742.1] or SEVCU127_RS00170 or SEVCU127_RS01965 or aldA [WP_002456035.1] or EQW00_RS02325 [WP_002438147.1] or EQW00_RS04705 [WP_001830423.1]
   MetaNetX MNXR95891